ethanol degradation II in an organism or community that the file does not name
Subsystem of SRR22360819_bin.12 (ParkinsonLab/Chicken_microbiome), a genome-scale metabolic model of an organism or community that the file does not name. It holds 29 reactions and 3 genes.

1. 2,5-dioxopentanoate:NADP+ 5-oxidoreductase (rxn00196_c0), EC 1.2.1.3, 1.1.1.70
   H2O + NADP + 2,5-Dioxopentanoate <-> 2 H+ + NADPH + 2-Oxoglutarate  (cytosol)
   Genes: k141_101251_548_1915

2. Acetaldehyde:NAD+ oxidoreductase (rxn00506_c0), EC 1.2.1.3, 1.1.1.70
   H2O + NAD + Acetaldehyde -> 2 H+ + NADH + Acetate  (cytosol)
   Genes: k141_101251_548_1915

3. Acetate:CoA ligase (AMP-forming) (rxn00175_c0), EC 6.2.1.1
   ATP + CoA + Acetate -> H+ + PPi + AMP + Acetyl-CoA  (cytosol)
   Genes: k141_108876_10660_9107

4. ATP:acetate adenylyltransferase (rxn00226_c0), EC 6.2.1.1
   ATP + Acetate -> PPi + Acetyl adenylate  (cytosol)
   Genes: k141_108876_10660_9107

5. acetyl adenylate:CoA acetyltransferase (rxn00176_c0), EC 6.2.1.1
   CoA + Acetyl adenylate -> H+ + AMP + Acetyl-CoA  (cytosol)
   Genes: k141_108876_10660_9107

6. 3-aminopropanal:NAD+ oxidoreductase (rxn00653_c0), EC 1.2.1.3, 1.1.1.70
   2 H+ + NADH + beta-Alanine <-> H2O + NAD + 3-Aminopropanal  (cytosol)
   Genes: k141_101251_548_1915

7. Glycerol:NAD+ oxidoreductase (rxn00763_c0), EC 1.1.1.21, 1.1.1.139
   NAD + Glycerol <-> H+ + NADH + D-Glyceraldehyde  (cytosol)
   Genes: k141_85355_1483_2268

8. D-Glyceraldehyde:NAD+ oxidoreductase (rxn01286_c0), EC 1.2.1.3, 1.1.1.70
   H2O + NAD + D-Glyceraldehyde -> 2 H+ + NADH + Glycerate  (cytosol)
   Genes: k141_101251_548_1915

9. 4-Aminobutyraldehyde:NAD+ oxidoreductase (rxn01459_c0), EC 1.2.1.3, 1.1.1.70
   H2O + NADP + 4-Aminobutanal -> 2 H+ + NADPH + GABA  (cytosol)
   Genes: k141_101251_548_1915

10. 4-aminobutanal:NAD+ 1-oxidoreductase (rxn01851_c0), EC 1.2.1.3, 1.1.1.70
   H2O + NAD + 4-Aminobutanal -> 2 H+ + NADH + GABA  (cytosol)
   Genes: k141_101251_548_1915

11. Indole-3-acetaldehyde:NAD+ oxidoreductase (rxn01937_c0), EC 1.2.1.3, 1.1.1.70
   H2O + NAD + Indoleacetaldehyde <-> 2 H+ + NADH + Indoleacetate  (cytosol)
   Genes: k141_101251_548_1915

12. 2-Propyn-1-al:NAD+ oxidoreductase (rxn02106_c0), EC 1.2.1.3, 1.1.1.70
   H2O + NAD + 2-Propyn-1-al <-> 2 H+ + NADH + Propynoate  (cytosol)
   Genes: k141_101251_548_1915

13. D-Glucuronolactone:NAD+ oxidoreductase (rxn02122_c0), EC 1.2.1.3, 1.1.1.70
   2 H2O + NAD + Glucurone -> 3 H+ + NADH + D-Glucarate  (cytosol)
   Genes: k141_101251_548_1915

14. 4-Trimethylammoniobutanal:NAD+ 1-oxidoreductase (rxn02350_c0), EC 1.2.1.3, 1.1.1.70
   H2O + NAD + 4-Trimethylammoniobutanal <-> 2 H+ + NADH + gamma-butyrobetaine  (cytosol)
   Genes: k141_101251_548_1915

15. 3,4-Dihydroxyphenylacetaldehyde:NAD+ oxidoreductase (rxn02364_c0), EC 1.2.1.3, 1.1.1.70
   H2O + NAD + Protocatechuatealdehyde <-> 2 H+ + NADH + Homoprotocatechuate  (cytosol)
   Genes: k141_101251_548_1915

16. (S)-Methylmalonate semialdehyde:NAD+ oxidoreductase (rxn02729_c0), EC 1.2.1.3, 1.1.1.70
   H2O + NAD + 3-Oxo-2-methylpropanoate <-> 2 H+ + NADH + Methylmalonate  (cytosol)
   Genes: k141_101251_548_1915

17. Imidazole acetaldehyde:NAD+ oxidoreductase (rxn02853_c0), EC 1.2.1.3, 1.1.1.70
   H2O + NAD + Imidazole acetaldehyde <-> 2 H+ + NADH + 4-Imidazoleacetate  (cytosol)
   Genes: k141_101251_548_1915

18. 3alpha,7alpha-Dihydroxy-5beta-cholestan-26-al:NAD+ oxidoreductase (rxn03106_c0), EC 1.2.1.3, 1.1.1.70
   H2O + NAD + 3alpha,7alpha-Dihydroxy-5beta-cholestan-26-al <-> 2 H+ + NADH + 3alpha,7alpha-Dihydroxy-5beta-cholestanate  (cytosol)
   Genes: k141_101251_548_1915

19. 3,4-Dihydroxymandelaldehyde:NAD+ oxidoreductase (rxn03335_c0), EC 1.2.1.3, 1.1.1.70
   H2O + NAD + 3,4-Dihydroxymandelaldehyde <-> 2 H+ + NADH + Dihydroxymandelic acid  (cytosol)
   Genes: k141_101251_548_1915

20. 3-Methoxy-4-hydroxyphenylglycolaldehyde:NAD+ oxidoreductase (rxn03343_c0), EC 1.2.1.3, 1.1.1.70
   H2O + NAD + 3-Methoxy-4-hydroxyphenylglycolaldehyde <-> 2 H+ + NADH + Vanillylmandelic acid  (cytosol)
   Genes: k141_101251_548_1915

21. 5-Hydroxyindoleacetaldehyde:NAD+ oxidoreductase (rxn03354_c0), EC 1.2.1.3, 1.1.1.70
   H2O + NAD + 5-Hydroxyindoleacetaldehyde <-> 2 H+ + NADH + 5-Hydroxyindoleacetate  (cytosol)
   Genes: k141_101251_548_1915

22. N4-Acetylaminobutanal:NAD+ oxidoreductase (rxn03423_c0), EC 1.2.1.3, 1.1.1.70
   H2O + NAD + N4-Acetylaminobutanal <-> 2 H+ + NADH + 4-Acetamidobutanoate  (cytosol)
   Genes: k141_101251_548_1915

23. Chloroacetaldehyde:NAD+ oxidoreductase (rxn03598_c0), EC 1.2.1.3, 1.1.1.70
   H2O + NAD + 2-Chloroethanal <-> 2 H+ + NADH + Chloroacetic acid  (cytosol)
   Genes: k141_101251_548_1915

24. Aldehyde:NAD+ oxidoreductase (rxn04234_c0), EC 1.2.1.3, 1.1.1.70
   H2O + NAD + Perillaldehyde <-> 2 H+ + NADH + Perillic acid  (cytosol)
   Genes: k141_101251_548_1915

25. 1-octanal dehydrogenase (NAD+) (rxn09975_c0), EC 1.2.1.3, 1.1.1.70
   H2O + NAD + octanal <-> 2 H+ + NADH + octanoate  (cytosol)
   Genes: k141_101251_548_1915

26. fatty aldehyde dehydrogenase (rxn19124_c0), EC 1.2.1.3, 1.1.1.70
   H2O + NAD + 1-Octanal <-> 2 H+ + NADH + octanoate  (cytosol)
   Genes: k141_101251_548_1915

27. aldehyde dehydrogenase, putative / antiquitin, putative (rxn31363_c0), EC 1.2.1.3, 1.1.1.70
   H2O + NADP + Acetaldehyde -> 2 H+ + NADPH + Acetate  (cytosol)
   Genes: k141_101251_548_1915

28. 3-Butyn-1-al:NAD+ oxidoreductase (rxn33160_c0), EC 1.2.1.3, 1.1.1.70
   H2O + NAD + 3-Butyn-1-al <-> 2 H+ + NADH + 3-Butynoate  (cytosol)
   Genes: k141_101251_548_1915

29. ALDEHYDE DEHYDROGENASE (rxn38862_c0), EC 1.2.1.3, 1.1.1.70
   H2O + NAD + 2-Oxopropanal -> 2 H+ + NADH + Pyruvate  (cytosol)
   Genes: k141_101251_548_1915

Genes: k141_108876_10660_9107, k141_101251_548_1915, k141_85355_1483_2268